Pathway: Dioxin degradation - Pseudomonas putida ND6
KEGG pathway ppi00621
Organism: Pseudomonas putida ND6 (Prokaryotes > Bacteria > other Gammaproteobacteria > Pseudomonas)
Genes are placed on KEGG's reference pathway by orthology. The organism may not use every step.
Class: Metabolism > Xenobiotics biodegradation and metabolism

Dioxins and dioxin-like compounds, including PCDDs, PCDFs and PCBs, are persistent organic pollutants (POPs) that are resistant to environmental degradation. However, POPs can be degraded by certain microorganisms with acquisition of a novel set of enzymes, such as biphenyl degradation by Paraburkholderia xenovorans LB400 involving four novel enzymes encoded in operon-like structures. DDT, another POP, and carbazol are also known to be degraded in similar pathways.

[Reactions]
  2-Hydroxy-2,4-pentadienoate => 4-Hydroxy-2-oxopentanoate. 2-Hydroxy-2,4-pentadienoate + H2O <=> 4-Hydroxy-2-oxopentanoate (R02601, EC 4.2.1.80). Catalysed by 2-oxopent-4-enoate/cis-2-oxohex-4-enoate hydratase: nahL (ND086).
  4-Hydroxy-2-oxopentanoate => Pyruvate + Acetaldehyde. Acetaldehyde + Pyruvate <=> 4-Hydroxy-2-oxopentanoate (R00750, EC 4.1.3.39). Catalysed by 4-hydroxy-2-oxovalerate/4-hydroxy-2-oxohexanoate aldolase: nahM (ND084).
  Acetaldehyde => Acetyl-CoA. Acetaldehyde + CoA + NAD+ <=> Acetyl-CoA + NADH + H+ (R00228, EC 1.2.1.10). Catalysed by acetaldehyde/propanal dehydrogenase: nahO (ND085).
  Salicylate => Catechol. Salicylate + Oxygen + NADH + H+ <=> Catechol + CO2 + NAD+ + H2O (R00818, EC 1.14.13.1). Catalysed by salicylate hydroxylase: nahG (ND016), nahG (ND091).
  2-Hydroxymuconate <=> gamma-Oxalocrotonate (R03966, EC 5.3.2.6). Catalysed by 4-oxalocrotonate tautomerase: nahJ (ND082), YSA_00566, YSA_10900.
  gamma-Oxalocrotonate => 2-Hydroxy-2,4-pentadienoate. gamma-Oxalocrotonate <=> 2-Hydroxy-2,4-pentadienoate + CO2 (R02602, EC 4.1.1.77). Catalysed by 2-oxo-3-hexenedioate decarboxylase: nahK (ND083).

[Compounds on the reference map, across all species]
Pyruvate; Acetyl-CoA; Acetaldehyde; Catechol; Anthranilate; Benzoate; 2-Hydroxy-2,4-pentadienoate; Salicylate; 2-Hydroxy-6-oxo-6-phenylhexa-2,4-dienoate; 4-Chlorobenzoate; 2-Hydroxymuconate; Biphenyl-2,3-diol; 4-Chlorophenylacetate; gamma-Oxalocrotonate; 2,2',3-Trihydroxybiphenyl; 4-Hydroxy-2-oxopentanoate; 1,1-Dichloro-2,2-bis(4-chlorophenyl)ethylene; DDT; 4-Chlorobiphenyl; cis-2,3-Dihydro-2,3-dihydroxy-4'-chlorobiphenyl; 2,3-Dihydroxy-4'-chlorobiphenyl; 2-Hydroxy-6-oxo-6-(4'-chlorophenyl)-hexa-2,4-dienoate; Biphenyl; cis-2,3-Dihydro-2,3-dihydroxybiphenyl; 1,1-Dichloro-2-(dihydroxy-4'-chlorophenyl)-2-(4'-chlorophenyl)ethylene; 6-Oxo-2-hydroxy-7-(4'-chlorophenyl)-3,8,8-trichloroocta-2E,4E,7E-trienoate; 2-(4'-Chlorophenyl)-3,3-dichloropropenoate; 2,3,7,8-Tetrachlorodibenzodioxin; Dibenzofuran; 2-Hydroxy-6-oxo-6-(2-hydroxyphenyl)-hexa-2,4-dienoate; Dibenzo-p-dioxin; 2,2',3-Trihydroxydiphenylether; 2-Hydroxy-6-oxo-6-(2-hydroxyphenoxy)-hexa-2,4-dienoate; Carbazole; 2'-Aminobiphenyl-2,3-diol; 2-Hydroxy-6-oxo-(2'-aminophenyl)-hexa-2,4-dienoate; 3,4,3',4'-Tetrachlorobiphenyl; 2-Hydroxy-3-chloropenta-2,4-dienoate; 3,3',4,4',5-Pentachlorobiphenyl; 1,2,3,7,8-Pentachlorodibenzodioxin; 1,2,3,4,7,8-Hexachlorodibenzodioxin; 1,2,3,6,7,8-Hexachlorodibenzodioxin; 1,2,3,7,8,9-Hexachlorodibenzodioxin; 1,2,3,4,6,7,8-Heptachlorodibenzodioxin; 2,3,7,8-Tetrachlorodibenzofuran; 1,2,3,7,8-Pentachlorodibenzofuran; 2,3,4,7,8-Pentachlorodibenzofuran; 1,2,3,4,7,8-Hexachlorodibenzofuran; 1,2,3,7,8,9-Hexachlorodibenzofuran; 1,2,3,6,7,8-Hexachlorodibenzofuran; 2,3,4,6,7,8-Hexachlorodibenzofuran; 1,2,3,4,6,7,8-Heptachlorodibenzofuran; 1,2,3,4,7,8,9-Heptachlorodibenzofuran; 1,2,3,4,6,7,8,9-Octachlorodibenzofuran; 3,4,4',5-Tetrachlorobiphenyl; 3,4,5,3',4',5'-Hexachlorobiphenyl; 2,3,4,3',4'-Pentachlorobiphenyl; 2,3,4,4',5-Pentachlorobiphenyl; 2,3',4,4',5-Pentachlorobiphenyl; 2,3',4,4',5'-Pentachlorobiphenyl; 2,3,3',4,4',5-Hexachlorobiphenyl; 2,3,3',4,4',5'-Hexachlorobiphenyl; 2,3',4,4',5,5'-Hexachlorobiphenyl; 2,3,3',4,4',5,5'-Heptachlorobiphenyl; 1,2,3,4,6,7,8,9-Octachlorodibenzo-p-dioxin; cis-3-[2,2-Dichloro-1-(4-chlorophenyl)vinyl]-6-chlorocyclohexa-3,5-diene-1,2-diol

[Related pathways]
  Citrate cycle (TCA cycle); Tyrosine metabolism; Benzoate degradation; Fluorobenzoate degradation; Pyruvate metabolism; Aminobenzoate degradation
